KBase model GCF_000317695.1: Galactose metabolism
Organism: Anabaena cylindrica PCC 7122
4 reactions and 10 genes.
The model file names no subsystems; reactions are grouped by the subsystem or pathway that their identifiers have in BiGG, VMH, KEGG or MetaCyc, so a group may be only a fragment of its pathway.

1. UDPglucose 4-epimerase, EC 5.1.3.2
   UDP-glucose <-> UDP-galactose  (cytosol)
   Genes: ANACY_RS09515 and ANACY_RS07090 and ANACY_RS01435 and ANACY_RS30025 and ANACY_RS30015 and ANACY_RS11300
   KEGG R00291

2. UDP-D-galactopyranose furanomutase, EC 5.4.99.9
   UDP-galactose <-> UDP-D-galacto-1,4-furanose  (cytosol)
   Genes: ANACY_RS24200 and ANACY_RS09525
   KEGG R00505

3. UTP:alpha-D-galactose-1-phosphate uridylyltransferase, EC 2.7.7.10
   UTP + D-Galactose 1-phosphate <-> PPi + UDP-galactose  (cytosol)
   Genes: ANACY_RS09495
   KEGG R00502

4. ATP:D-galactose 1-phosphotransferase, EC 2.7.1.6
   ATP + Galactose <-> ADP + H+ + D-Galactose 1-phosphate  (cytosol)
   Genes: ANACY_RS09480
   KEGG R01092

Genes: ANACY_RS09515, ANACY_RS07090, ANACY_RS01435, ANACY_RS30025, ANACY_RS30015, ANACY_RS11300, ANACY_RS24200, ANACY_RS09525, ANACY_RS09495, ANACY_RS09480